Fructose and mannose metabolism in Bacillus cereus BAG6X1 2
Subsystem of AGORA2 Bacillus cereus BAG6X1 2, a genome-scale metabolic model of Bacillus cereus BAG6X1 2, version 2.01. It holds 18 reactions and 34 genes.

reaction | equation | compartment | EC | gene rule | PMID
ETLPT: ATP:erythritol 4-phosphotransferase | ATP + Erythritol ⇌ ADP + D-Erythritol 4-phosphate | cytosol | - | WP_002116721.1 or IEQ_RS04245 | -
FBA2: D-Fructose 1-Phosphate D-Glyceraldehyde-3-Phosphate-Lyase | D-Fructose 1-phosphate ⇌ Dihydroxyacetone phosphate + D-Glyceraldehyde | cytosol | 4.1.2.13 | IEQ_RS22390 | -
RMPA: Rhamnulose-1-phosphate aldolase | L-Rhamnulose 1-phosphate ⇌ Dihydroxyacetone phosphate + (S)-lactaldehyde | cytosol | 4.1.2.19 | IEQ_RS13325 and IEQ_RS13325 | -
TRIOK: Triokinase | ATP + D-Glyceraldehyde → ADP + Glyceraldehyde 3-phosphate + H+ | cytosol | 2.7.1.28 | IEQ_RS01420 or IEQ_RS00430 or IEQ_RS03320 or IEQ_RS05930 or IEQ_RS01190 or IEQ_RS09780 or WP_002115345.1 | -
FBP26: Fructose-2, 6-Bisphosphate 2-Phosphatase | beta-D-fructofuranose 2,6-bisphosphate(4-) + H2O → D-Fructose 6-phosphate + phosphate | cytosol | 3.1.3.46 | IEQ_RS17515 | -
ADP1P: ADP:D-fructose-6-phosphate 1-phosphotransferase | ADP + D-Fructose 6-phosphate ⇌ AMP + D-Fructose 1,6-bisphosphate + H+ | cytosol | - | IEQ_RS02735 or WP_002116188.1 | -
ITPF6PT: ITP:D-fructose-6-phosphate 1-phosphotransferase | D-Fructose 6-phosphate + ITP(3-) ⇌ D-Fructose 1,6-bisphosphate + H+ + IDP(3-) | cytosol | - | IEQ_RS21550 or IEQ_RS21545 or WP_002123537.1 | -
MAN6PI: Mannose-6-Phosphate Isomerase | D-Mannose 6-phosphate ⇌ D-Fructose 6-phosphate | cytosol | 5.3.1.8 | IEQ_RS24705 or IEQ_RS12670 or WP_002203776.1 or IEQ_RS13825 | -
r0191: UTP:D-Fructose-6-Phosphate 1-Phosphotransferase | D-Fructose 6-phosphate + UTP → D-Fructose 1,6-bisphosphate + H+ + UDP | cytosol | - | IEQ_RS21550 or WP_002123537.1 or IEQ_RS21545 | -
FCI: L-fucose isomerase | L-fucose ⇌ L-fuculose | cytosol | 5.3.1.25 | WP_002120539.1 or IEQ_RS13330 | -
FK: Fucokinase | ATP + L-fucose → ADP + L-Fucose 1-phosphate + H+ | cytosol | 2.7.1.52 | IEQ_RS15600 or WP_002121560.1 | -
MAN1PT: mannose-1-phosphate guanylyltransferase | GTP + H+ + D-Mannose 1-phosphate → GDP-alpha-D-mannose(2-) + Diphosphate | cytosol | 2.7.7.13 | IEQ_RS18295 or IEQ_RS18295 | -
PMANM: Phosphomannomutase | D-Mannose 1-phosphate ⇌ D-Mannose 6-phosphate | cytosol | 5.4.2.8 | IEQ_RS18295 | -
RMK: rhamnulokinase | ATP + L-Rhamnulose → ADP + H+ + L-Rhamnulose 1-phosphate | cytosol | 2.7.1.5 | WP_002120541.1 or IEQ_RS13335 | -
SCALDOR: salicylaldehyde:NAD+ oxidoreductase | H2O + NAD+ + Salicylaldehyde ⇌ 2 H+ + NADH + Salicylic acid, o-Hydroxybenzoic acid | cytosol | - | IEQ_RS15995 or IEQ_RS10535 or WP_002119416.1 or WP_002121729.1 | -
XYLI2: xylose isomerase | D-glucose ⇌ D-Fructose | cytosol | 5.3.1.5 | WP_002124442.1 or IEQ_RS24585 | -
HEX7: Hexokinase (D-Fructose:ATP) | ATP + D-Fructose → ADP + D-Fructose 6-phosphate + H+ | cytosol | 2.7.1.1, 2.7.1.4 | - | -
r0612: UTP:D-Tagatose 6-phosphate 1-phosphotransferase | D-Tagatose 6-phosphate + UTP ⇌ H+ + D-Tagatose 1,6-biphosphate + UDP | cytosol | - | IEQ_RS21550 or IEQ_RS21545 or WP_002123537.1 | -